# Polyketide sugar unit biosynthesis - Klebsiella sp. PCX
KEGG pathway klx00523
Organism: Klebsiella sp. PCX (Prokaryotes > Bacteria > Enterobacteria > Klebsiella)
Genes are placed on KEGG's reference pathway by orthology. The organism may not use every step.
Only part of this genome's gene assignments is listed here.
Class: Metabolism > Metabolism of terpenoids and polyketides

dTDP-L-Rha biosynthesis, Glc-1P => dTDP-L-Rha (module M00793, complete in this genome):
Step 1: D-Glucose 1-phosphate => dTDP-glucose. Reaction R02328.
Step 2: dTDP-glucose => dTDP-4-oxo-6-deoxy-D-glucose. dTDP-glucose <=> dTDP-4-oxo-6-deoxy-D-glucose + H2O (R06513, EC 4.2.1.46). Catalysed by dTDP-glucose 4,6-dehydratase: rffG (GQR96_00695), rfbB (GQR96_16420).
Step 3: dTDP-4-oxo-6-deoxy-D-glucose => dTDP-4-dehydro-beta-L-rhamnose. Reaction R06514.
Step 4: dTDP-4-dehydro-beta-L-rhamnose => dTDP-L-rhamnose. dTDP-L-rhamnose + NADP+ <=> dTDP-4-dehydro-beta-L-rhamnose + NADPH + H+ (R02777, EC 1.1.1.133). Catalysed by dTDP-4-dehydrorhamnose reductase: rfbD (GQR96_16410).

Modules complete in this genome:
* dTDP-L-Rha biosynthesis, Glc-1P => dTDP-L-Rha (M00793)
